AGORA2 Streptococcus agalactiae GB00115: Nucleotide sugar metabolism
Organism: Streptococcus agalactiae GB00115
4 reactions and 9 genes.

1. CDP-3,6-dideoxy-D-glucose 2-epimerase
   CDP-3,6-dideoxy-D-glucose ⇌ CDP-3,6-dideoxy-D-mannose  (cytosol)
   Genes: WP_000717640.1 or SAG0312_RS113290

2. Glucose-1-Phosphate Thymidylyltransferase, EC 2.7.7.24
   dTTP + D-Glucose 1-phosphate + H+ → dTDP-glucose(2-) + Diphosphate  (cytosol)
   Genes: WP_000676114.1 or SAG0312_RS0110400

3. DTDPglucose 4, 6-Dehydratase, EC 4.2.1.46
   dTDP-glucose(2-) → dTDP-4-dehydro-6-deoxy-alpha-D-glucose(2-) + H2O  (cytosol)
   Genes: SAG0312_RS110600 or WP_000134275.1 or SAG0312_RS112790

4. ATP:D-ribose-5-phosphate 1-phosphotransferase
   ATP + alpha-D-Ribose 5-phosphate ⇌ ADP + H+ + D-Ribose 1,5-bisphosphate  (cytosol)
   Genes: QOR44_RS05390 or SAG0312_RS118305

Genes: WP_000717640.1, SAG0312_RS113290, WP_000676114.1, SAG0312_RS0110400, QOR44_RS05390, SAG0312_RS118305, SAG0312_RS110600, WP_000134275.1, SAG0312_RS112790